ijo1366_server (dmccloskey/thermodynamics): Valine, Leucine, and Isoleucine Metabolism
Organism: Escherichia coli str. K-12 substr. MG1655
16 reactions and 15 genes.

reaction | equation | compartment | EC | gene rule | PMID
Dihydroxy-acid dehydratase (2,3-dihydroxy-3-methylbutanoate) | (R)-2,3-Dihydroxy-3-methylbutanoate -> 3-Methyl-2-oxobutanoate + H2O | cytosol | 4.2.1.9 | ilvD | -
2-isopropylmalate synthase | 3-Methyl-2-oxobutanoate + Acetyl-CoA + H2O -> H+ + 3-Carboxy-3-hydroxy-4-methylpentanoate + CoA | cytosol | 2.3.3.13 | leuA | -
2-isopropylmalate hydratase | 2-Isopropylmaleate + H2O <-> 3-Carboxy-3-hydroxy-4-methylpentanoate | cytosol | 4.2.1.33 | leuD and leuC | -
Valine transaminase | 2-Oxoglutarate + L-Valine <-> 3-Methyl-2-oxobutanoate + L-Glutamate | cytosol | 2.6.1.42, 2.6.1.6 | ilvE | -
Valine-pyruvate aminotransferase | L-Alanine + 3-Methyl-2-oxobutanoate <-> L-Valine + Pyruvate | cytosol | 2.6.1.66 | avtA | -
2-aceto-2-hydroxybutanoate synthase | H+ + Pyruvate + 2-Oxobutanoate -> CO2 + (S)-2-Aceto-2-hydroxybutanoate | cytosol | 2.2.1.6 | (ilvN and ilvB) or (ilvI and ilvH) | -
Ketol-acid reductoisomerase (2-Acetolactate) | H+ + NADPH + (S)-2-Aceto-2-hydroxybutanoate <-> NADP+ + (R)-2,3-Dihydroxy-3-methylpentanoate | cytosol | 1.1.1.86 | ilvC | -
Dihydroxy-acid dehydratase (2,3-dihydroxy-3-methylpentanoate) | (R)-2,3-Dihydroxy-3-methylpentanoate -> H2O + (S)-3-Methyl-2-oxopentanoate | cytosol | 4.2.1.9 | ilvD | -
Isoleucine transaminase | L-Isoleucine + 2-Oxoglutarate <-> L-Glutamate + (S)-3-Methyl-2-oxopentanoate | cytosol | 2.6.1.42 | ilvE | -
Leucine transaminase (irreversible) | 4-Methyl-2-oxopentanoate + L-Glutamate -> 2-Oxoglutarate + L-Leucine | cytosol | 2.6.1.42, 2.6.1.6, 2.6.1.67 | ilvE or tyrB | -
Acetolactate synthase | H+ + 2 Pyruvate -> (S)-2-Acetolactate + CO2 | cytosol | 2.2.1.6 | (ilvN and ilvB) or (ilvI and ilvH) | -
Ketol-acid reductoisomerase (2,3-dihydroxy-3-methylbutanoate) | NADP+ + (R)-2,3-Dihydroxy-3-methylbutanoate <-> H+ + NADPH + (S)-2-Acetolactate | cytosol | 1.1.1.383, 1.1.1.86 | ilvC | -
3-isopropylmalate dehydrogenase | NAD+ + 3-Carboxy-2-hydroxy-4-methylpentanoate -> NADH + H+ + 3-Carboxy-4-methyl-2-oxopentanoate | cytosol | 1.1.1.85 | leuB | -
2-Oxo-4-methyl-3-carboxypentanoate decarboxylation | 3-Carboxy-4-methyl-2-oxopentanoate + H+ -> 4-Methyl-2-oxopentanoate + CO2 | cytosol | 1.1.1.85 | none (spontaneous) | -
3-isopropylmalate dehydratase | 3-Carboxy-2-hydroxy-4-methylpentanoate <-> H2O + 2-Isopropylmaleate | cytosol | 4.2.1.33 | leuD and leuC | -
L-threonine deaminase | L-Threonine -> Ammonium + 2-Oxobutanoate | cytosol | 4.3.1.19 | tdcB or ilvA | -